One subsystem of ModelinRefCondition_mgdg184_6_9_12_15_c (bgoli/cbmpy-dev), a genome-scale metabolic model of an organism or community that the file does not name: 34 reactions.
The model file names no subsystems; reactions are grouped by the subsystem or pathway that their identifiers have in BiGG, VMH, KEGG or MetaCyc, so a group may be only a fragment of its pathway.

1. L-hydroxyproline reductase (NADP), EC 1.5.1.12, 1.5.1.2
   2 H+ + NADPH + L-1-Pyrroline-3-hydroxy-5-carboxylate <=> NADP+ + trans-4-Hydroxy-L-proline  (cytosol)

2. L-hydroxyproline reductase (NAD), EC 1.5.1.12, 1.5.1.2
   2 H+ + NADH + L-1-Pyrroline-3-hydroxy-5-carboxylate <=> NAD+ + trans-4-Hydroxy-L-proline  (cytosol)

3. L-Proline,2-oxoglutarate:oxygen oxidoreductase (4-hydroxylating) (ER), EC 1.14.11, 1.14.11.2
   O2 + L-Proline + 2-Oxoglutarate <=> Succinate + CO2 + trans-4-Hydroxy-L-proline  (cytosol)

4. Carbamate kinase
   ATP + CO2 + Ammonium => ADP + 2 H+ + Carbamoyl phosphate  (cytosol)

5. ornithine carbamoyltransferase, EC 2.1.3.3
   Carbamoyl phosphate + Ornithine <=> H+ + Phosphate + L-Citrulline  (cytosol)

6. argininosuccinate synthase, EC 6.3.4.5
   ATP + L-Aspartate + L-Citrulline => H+ + Diphosphate + AMP + N(omega)-(L-Arginino)succinate  (cytosol)

7. argininosuccinate lyase, EC 4.3.2.1
   N(omega)-(L-Arginino)succinate <=> Fumarate + L-Arginine  (cytosol)

8. arginine decarboxylase, EC 4.1.1.19
   H+ + L-Arginine => CO2 + Agmatine  (cytosol)

9. agmatinase, EC 3.5.3.11
   H2O + Agmatine => Putrescine + Urea  (cytosol)

10. spermidine synthase, EC 2.5.1.16
   Putrescine + S-Adenosylmethioninamine => H+ + 5-Methylthioadenosine + Spermidine  (cytosol)

11. 5'-methylthioadenosine phosphorylase, EC 2.4.2.28
   Phosphate + 5-Methylthioadenosine => Adenine + 5-Methylthio-5-deoxy-D-ribose 1-phosphate  (cytosol)

12. 5-methylthioribose-1-phosphate isomerase, EC 5.3.1.23
   5-Methylthio-5-deoxy-D-ribose 1-phosphate => 5-Methylthio-5-deoxy-D-ribulose 1-phosphate  (cytosol)

13. amidase, EC 3.5.1.4
   H2O + 4-Guanidinobutanamide => Ammonium + 4-Guanidinobutanoate  (cytosol)

14. 4 Guanidinobutanoate, EC 1.2.1.54
   4-Guanidinobutanal + NAD+ + H2O <=> 4-Guanidinobutanoate + NADH + H+  (cytosol)

15. 4-Guanidinobutanoate amidinohydrolase, EC 3.5.3.7
   4-Guanidinobutanoate + H2O => 4-Aminobutanoate + Urea  (cytosol)

16. 4-aminobutyrate transaminase, EC 2.6.1.19
   4-Aminobutanoate + 2-Oxoglutarate => L-Glutamate + Succinic semialdehyde  (cytosol)

17. N-acetylglutamate synthase, EC 2.3.1.1
   Acetyl-CoA + L-Glutamate => H+ + N-Acetyl-L-glutamate + CoA  (cytosol)

18. acetylglutamate kinase, EC 2.7.2.8
   ATP + N-Acetyl-L-glutamate => ADP + N-Acetyl-L-glutamyl 5-phosphate  (cytosol)

19. N-acetyl-g-glutamyl-phosphate reductase, EC 1.2.1.38
   NADP+ + Phosphate + N-Acetyl-L-glutamate 5-semialdehyde <=> H+ + NADPH + N-Acetyl-L-glutamyl 5-phosphate  (cytosol)

20. acetylornithine transaminase, EC 2.6.1.11
   N2-Acetyl-L-ornithine + 2-Oxoglutarate <=> L-Glutamate + N-Acetyl-L-glutamate 5-semialdehyde  (cytosol)

21. glutamate 5-kinase, EC 2.7.2.11
   ATP + L-Glutamate => ADP + L-Glutamate 5-phosphate  (cytosol)

22. glutamate-5-semialdehyde dehydrogenase, EC 1.2.1.41
   H+ + NADPH + L-Glutamate 5-phosphate => NADP+ + Phosphate + L-Glutamate 5-semialdehyde  (cytosol)

23. L-glutamate 5-semialdehyde dehydratase (spontaneous)
   L-Glutamate 5-semialdehyde => H+ + H2O + 1-Pyrroline-5-carboxylate  (cytosol)

24. pyrroline-5-carboxylate reductase(nadph), EC 1.5.1.2
   2 H+ + NADPH + 1-Pyrroline-5-carboxylate => NADP+ + L-Proline  (cytosol)

25. Proline dehydrogenase, EC 1.5.-.-, 1.5.99.8
   FAD [cytosol] + L-Proline [cytosol] => H+ [cytosol] + FADH2 [extracellular space] + 1-Pyrroline-5-carboxylate [cytosol]

26. 1-pyrroline-5-carboxylate dehydrogenase, EC 1.2.1.88, 1.5.1.12
   NAD+ + 2 H2O + 1-Pyrroline-5-carboxylate => H+ + NADH + L-Glutamate  (cytosol)

27. pyrroline-5-carboxylate reductase(nadh), EC 1.5.1.2, 1.5.99.8
   2 H+ + NADH + 1-Pyrroline-5-carboxylate => NAD+ + L-Proline  (cytosol)

28. N4-Acetylaminobutanal_NAD+ oxidoreductase, EC 1.2.1.3
   NAD+ + H2O + N4-Acetylaminobutanal => 2 H+ + NADH + 4-Acetamidobutanoate  (cytosol)

29. ornithine transaminase, EC 2.6.1.13
   2-Oxoglutarate + Ornithine => L-Glutamate + L-Glutamate 5-semialdehyde  (cytosol)

30. Aminobutyraldehyde dehydrogenase, EC 1.2.1.-, 1.2.1.19, 1.2.1.3
   NAD+ + H2O + 4-Aminobutanal => 2 H+ + NADH + 4-Aminobutanoate  (cytosol)

31. adenosylmethionine decarboxylase, EC 4.1.1.50
   H+ + S-Adenosyl-L-methionine => CO2 + S-Adenosylmethioninamine  (cytosol)

32. carbamoyl-phosphate synthase (glutamine-hydrolysing), EC 6.3.5.5
   2 ATP + H2O + Bicarbonate + L-Glutamine => 2 ADP + 2 H+ + Phosphate + L-Glutamate + Carbamoyl phosphate  (cytosol)

33. L-1-pyrroline-3-hydroxy-5-carboxylate dehydrogenase, EC 1.2.1.88, 1.5.1, 1.5.1.12
   NAD+ + 2 H2O + L-1-Pyrroline-3-hydroxy-5-carboxylate => H+ + NADH + L-erythro-4-Hydroxyglutamate  (cytosol)

34. L-erythro-4-Hydroxyglutamate_2-oxoglutarate aminotransferase, EC 2.6.1.23
   2-Oxoglutarate + L-erythro-4-Hydroxyglutamate => L-Glutamate + 4-Hydroxy-2-oxoglutarate  (cytosol)

Subsystem: Arginine and proline metabolism